Valine, leucine and isoleucine degradation in an organism or community that the file does not name
Subsystem of LR_RA (itsamit/BovineGut), a genome-scale metabolic model of an organism or community that the file does not name. It holds 10 reactions and 4 genes.
The model file names no subsystems; reactions are grouped by the subsystem or pathway that their identifiers have in BiGG, VMH, KEGG or MetaCyc, so a group may be only a fragment of its pathway.

- 2-methyl-3-hydroxy-butyryl-CoA + NAD ⇌ 2-Methylacetoacetyl-CoA + NADH + H+ in the c0ra. (2S,3S)-3-hydroxy-2-methylbutanoyl-CoA:NAD+ oxidoreductase (EC 1.1.1.178, 1.1.1.35), encoded by (unknown gene and (fig|6666666.1104744.peg.2092)) or fig|6666666.1104744.peg.2092.
- L-Isoleucine + 2-Oxoglutarate ⇌ 3MOP + L-Glutamate in the c0ra. L-Isoleucine:2-oxoglutarate aminotransferase (EC 2.6.1.42), encoded by fig|6666666.1104744.peg.2530.
- 2-Oxoglutarate + L-Valine ⇌ L-Glutamate + 3-Methyl-2-oxobutanoate in the c0ra. L-Valine:2-oxoglutarate aminotransferase (EC 2.6.1.42, 2.6.1.6), encoded by fig|6666666.1104744.peg.2530.
- 2-Oxoglutarate + L-Leucine ⇌ L-Glutamate + 4MOP in the c0ra. L-Leucine:2-oxoglutarate aminotransferase (EC 2.6.1.42, 2.6.1.6, 2.6.1.67), encoded by fig|6666666.1104744.peg.2530.
- Methacrylyl-CoA + H2O ⇌ (S)-3-Hydroxyisobutyryl-CoA in the c0ra. (S)-3-Hydroxyisobutyryl-CoA hydro-lyase (EC 4.2.1.17), encoded by fig|6666666.1104744.peg.2088.
- 2-methyl-3-hydroxy-butyryl-CoA ⇌ Tiglyl-CoA + H2O in the c0ra. (2S,3S)-3-Hydroxy-2-methylbutanoyl-CoA hydro-liase (EC 4.2.1.17), encoded by fig|6666666.1104744.peg.2088.
- Propionyl-CoA + Acetyl-CoA → CoA + 2-Methylacetoacetyl-CoA in the c0ra. acetyl CoA propanoyl CoA 2 C acetyltransferase (EC 2.3.1.16, 2.3.1.9), encoded by unknown gene.
- L-Isoleucine + 2-Oxoglutarate ⇌ 3MOP + L-Glutamate in the c0lr. L-Isoleucine:2-oxoglutarate aminotransferase (EC 2.6.1.42), encoded by fig|6666666.1104740.peg.1721.
- L-Valine + 2-Oxoglutarate ⇌ 3-Methyl-2-oxobutanoate + L-Glutamate in the c0lr. L-Valine:2-oxoglutarate aminotransferase (EC 2.6.1.42, 2.6.1.6), encoded by fig|6666666.1104740.peg.1721.
- 2-Oxoglutarate + L-Leucine ⇌ 4MOP + L-Glutamate in the c0lr. L-Leucine:2-oxoglutarate aminotransferase (EC 2.6.1.42, 2.6.1.6, 2.6.1.67), encoded by fig|6666666.1104740.peg.1721.